Heme synthesis in Staphylococcus aureus subsp aureus 21195
Subsystem of AGORA2 Staphylococcus aureus subsp aureus 21195, a genome-scale metabolic model of Staphylococcus aureus subsp aureus 21195, version 2.01. It holds 10 reactions and 10 genes.

reaction | equation | compartment | EC | gene rule | PMID
G1SAT: glutamate-1-semialdehyde aminotransferase | L-Glutamate 1-semialdehyde <=> 5-Amino-4-oxopentanoate | cytosol | 5.4.3.8 | SA21195_RS04245 or SA21195_RS16130 | -
PPBNGS: Porphobilinogen Synthase | 2 5-Amino-4-oxopentanoate => 2 Water + proton + Porphobilinogen | cytosol | 4.2.1.24 | SA21195_RS16135 | -
HMBS: Hydroxymethylbilane Synthase | Water + 4 Porphobilinogen => Hydroxymethylbilane + 4 Ammonium | cytosol | 2.5.1.61, 4.3.1.8 | SA21195_RS16145 | -
UPP3S: Uroporphyrinogen-Iii Synthase | Hydroxymethylbilane => Water + Uroporphyrinogen III | cytosol | 4.2.1.75 | SA21195_RS16140 | -
UPPDC1: Uroporphyrinogen Decarboxylase (Uroporphyrinogen Iii) | 4 proton + Uroporphyrinogen III => 4 Carbon dioxide + Coproporphyrinogen III | cytosol | 4.1.1.37 | SA21195_RS08030 | -
CPPPGO: Coproporphyrinogen Oxidase (O2 Required) | Coproporphyrinogen III + 2 proton + O2 => 2 Carbon dioxide + 2 Water + Protoporphyrinogen IX | cytosol | 1.3.3.3 | SA21195_RS09165 | -
PPPH: protoporphyrin hydrolase | 3 O2 + 2 Protoporphyrinogen IX => 6 Water + 2 Protoporphyrin | cytosol | 1.3.3.4 | SA21195_RS08020 | -
FCLTc: Ferrochelatase, Cytosol | Fe2+ + Protoporphyrin => 2 proton + Protoheme | cytosol | - | SA21195_RS08025 | -
HEMEOS: Heme O synthase | Farnesyl diphosphate + Water + Protoheme => Heme O + Diphosphate | cytosol | 2.5.1.- | SA21195_RS14475 | -
UPPDC2b: uroporphyrinogen decarboxylase (uroporphyrinogen I) | UroporphyrinogenI + 4 proton => 4 Carbon dioxide + Coproporphyrinogen I | cytosol | 4.1.1.37 | SA21195_RS08030 | -

Genes: SA21195_RS09165, SA21195_RS08025, SA21195_RS04245, SA21195_RS16130, SA21195_RS14475, SA21195_RS16145, SA21195_RS16135, SA21195_RS08020, SA21195_RS16140, SA21195_RS08030